One subsystem of tl1_transposed_filled_constrained (YahyaFarooqi/AntiGEM), a genome-scale metabolic model of Bacillus subtilis subsp. subtilis str. 168: 28 reactions and 21 genes.
The model file names no subsystems; reactions are grouped by the subsystem or pathway that their identifiers have in BiGG, VMH, KEGG or MetaCyc, so a group may be only a fragment of its pathway.

- Acetoacetyl-CoA + H+ + Nicotinamide adenine dinucleotide - reduced => S 3 Hydroxybutyryl CoA + Nicotinamide adenine dinucleotide in the cytosol. 3 hydroxyacyl CoA dehydrogenase  acetoacetyl CoA (EC 1.1.1.35), encoded by fadN [BSU32840] or mmgB [BSU24160].
- S 3 Hydroxybutyryl CoA => Crotonoyl-CoA + H2O in the cytosol. 3 hydroxyacyl CoA dehydratase  3 hydroxybutanoyl CoA (EC 4.2.1.150, 4.2.1.17, 4.2.1.55), encoded by ldeF [BSU18220] or fadB [BSU28540].
- 2-Methylprop-2-enoyl-CoA + H2O + H+ => S 3 Hydroxyisobutyryl CoA in the cytosol. Enoyl CoA hydratase  bacterial (EC 4.2.1.17), encoded by ldeF [BSU18220] or fadB [BSU28540]. Closed in the default model.
- (S)-3-Hydroxydodecanoyl-CoA => H2O + Trans Dodec 2 enoyl CoA in the cytosol. 3 hydroxyacyl CoA dehydratase  3 hydroxydodecanoyl CoA (EC 4.2.1.17, 4.2.1.74), encoded by fadB [BSU28540] or ldeF [BSU18220].
- H+ + Nicotinamide adenine dinucleotide - reduced + Trans Dodec 2 enoyl CoA => Dodecanoyl CoA n C120CoA + Nicotinamide adenine dinucleotide in the cytosol. Acyl CoA dehydrogenase  dodecanoyl CoA, encoded by mmgC [BSU24150] or acdA [BSU37170].
- Acetyl-CoA + Dodecanoyl CoA n C120CoA => 3-Oxotetradecanoyl-CoA + Coenzyme A in the cytosol. Acetyl CoA C acyltransferase  dodecanoyl CoA, encoded by fadA [BSU32830].
- ATP + Coenzyme A + Fatty acid (Iso-C14:0) => AMP + Iso C140 CoA + Diphosphate in the cytosol. Fatty acid  CoA ligase  Iso C140, encoded by ldeI [BSU18250] or yhfT [BSU10360] or lcfA [BSU28560] or lcfB [BSU10270].
- 0.01 1 Acyl sn glycerol 3 phsophate + 0.07 Iso C170 CoA + 0.17 Anteiso C170 CoA + 0.01 Iso C140 CoA + 0.2 Iso C150 CoA + 0.34 Anteiso C150 CoA + 0.05 Iso C160 CoA + 0.1 Palmitoyl-CoA (n-C16:0CoA) + 0.03 Stearyl CoA n C180CoA + 0.03 Tetradecanoyl-CoA (n-C14:0CoA) => 0.01 1 2 diacyl sn glycerol 3 phosphate + Coenzyme A in the cytosol. 1 acylglycerol 3 phosphate O acyltransferase, encoded by plsC [BSU09540].
- 0.01 1 2 diacyl sn glycerol 3 phosphate + H2O => 0.01 1 2 diacylglycerol + Phosphate in the cytosol. Phosphatidic acid phosphatase, no gene assigned.
- 0.01 1 2 diacylglycerol + UDPglucose => H+ + 0.01 Monoglucosyl 1 2 diacylglycerol + UDP in the cytosol. UDP glucosyltransferase  monoglucosyl, encoded by ugtP [BSU21920].
- 0.01 1 2 diacylglycerol + 3 UDPglucose => 3 H+ + 0.01 Triglucosyl 1 2 diacylglycerol + 3 UDP in the cytosol. UDP glucosyltransferase  triglucosyl, encoded by ugtP [BSU21920].
- 0.01 1 2 diacylglycerol + 2 UDPglucose => 0.01 Diglucosyl 1 2 diacylglycerol + 2 H+ + 2 UDP in the cytosol. UDP glucosyltransferase  diglucosyl, encoded by ugtP [BSU21920].
- 0.01 1 2 diacyl sn glycerol 3 phosphate + CTP + H+ => 0.01 CDPdiacylglycerol B subtilis + Diphosphate in the cytosol. Phosphatidate cytidylyltransferase, encoded by cdsA [BSU16540].
- 0.01 CDPdiacylglycerol B subtilis + Glycerol 3-phosphate => CMP + H+ + 0.01 Phosphatidylglycerophosphate B subtilis in the cytosol. CDPdiacylglycerolsn glycerol 3 phosphate 3 phosphatidyltransferase, encoded by pgsA [BSU16920].
- H2O + 0.01 Phosphatidylglycerophosphate B subtilis => 0.01 Phosphatidylglycerol B subtils + Phosphate in the cytosol. Phosphatidylglycerophosphate phosphohydrolase, no gene assigned.
- 0.02 Phosphatidylglycerol B subtils => 0.01 Cardiolipin B subtilis + Glycerol in the cytosol. Cardiolipin synthase, encoded by clsB [BSU37190] or clsC [BSU37240] or clsA [BSU36590].
- ATP + L-Lysine + 0.01 Phosphatidylglycerol B subtils => AMP + H+ + 0.01 Lysylphophatidylglycerol + Diphosphate in the cytosol. Lysylphosphatidylglycerol synthesis, encoded by BG12900.
- 0.01 CDPdiacylglycerol B subtilis + L-Serine => CMP + H+ + 0.01 Phosphatidylserine B subtilis in the cytosol. CDPdiacylglycerol serine O phosphatidyltransferase, encoded by pssA [BSU02270].
- 0.01 Phosphatidylserine B subtilis => CO2 + 0.01 Phosphatidylethanolamine B subtilis in the cytosol. Phosphatidylserine decarboxylase, encoded by psd [BSU02290].
- 0.07 Iso C170 CoA + 0.17 Anteiso C170 CoA + 0.01 Iso C140 CoA + 0.2 Iso C150 CoA + 0.34 Anteiso C150 CoA + 0.05 Iso C160 CoA + Glycerol 3-phosphate + 0.1 Palmitoyl-CoA (n-C16:0CoA) + 0.03 Stearyl CoA n C180CoA + 0.03 Tetradecanoyl-CoA (n-C14:0CoA) => 0.01 1 Acyl sn glycerol 3 phsophate + Coenzyme A in the cytosol. Glycerol 3 phosphate O acyltransferase, no gene assigned.
- ATP + Coenzyme A + Fatty acid (Iso-C15:0) => AMP + Iso C150 CoA + Diphosphate in the cytosol. Fatty acid  CoA ligase  Iso C150, encoded by yhfT [BSU10360] or ldeI [BSU18250] or lcfA [BSU28560] or lcfB [BSU10270].
- Trans-Dec-2-enoyl-CoA + H+ + Nicotinamide adenine dinucleotide - reduced => Decanoyl CoA + Nicotinamide adenine dinucleotide in the cytosol. Acyl CoA dehydrogenase  decanoyl CoA (EC 1.3.99.3), encoded by acdA [BSU37170] or mmgC [BSU24150].
- Acetyl-CoA + Decanoyl CoA => 3-Oxododecanoyl-CoA + Coenzyme A in the cytosol. Acetyl CoA C acyltransferase  decanoyl CoA (EC 2.3.1.16), encoded by fadA [BSU32830].
- H+ + Trans-Hexadec-2-enoyl-CoA + Nicotinamide adenine dinucleotide - reduced => Nicotinamide adenine dinucleotide + Palmitoyl-CoA (n-C16:0CoA) in the cytosol. Acyl-CoA dehydrogenase (hexadecanoyl-CoA), encoded by mmgC [BSU24150] or acdA [BSU37170].
- ATP + Coenzyme A + Fatty acid (Iso-C17:0) => AMP + Iso C170 CoA + Diphosphate in the cytosol. Fatty acid  CoA ligase  Iso C170, encoded by yhfT [BSU10360] or ldeI [BSU18250] or lcfB [BSU10270] or lcfA [BSU28560].
- ATP + Coenzyme A + Fatty acid (Anteiso-C17:0) => AMP + Anteiso C170 CoA + Diphosphate in the cytosol. Fatty acid  CoA ligase  anteiso C170, encoded by lcfA [BSU28560] or lcfB [BSU10270] or yhfT [BSU10360] or ldeI [BSU18250].
- ATP + Coenzyme A + Fatty acid (Anteiso-C15:0) => AMP + Anteiso C150 CoA + Diphosphate in the cytosol. Fatty acid  CoA ligase  anteiso C150, encoded by lcfA [BSU28560] or ldeI [BSU18250] or yhfT [BSU10360] or lcfB [BSU10270].
- ATP + Coenzyme A + Fatty acid (iso-C16:0) => AMP + Iso C160 CoA + Diphosphate in the cytosol. Fatty acid  CoA ligase  Iso C160, encoded by lcfB [BSU10270] or yhfT [BSU10360] or ldeI [BSU18250] or lcfA [BSU28560].

Genes: fadA, plsC, pgsA, pssA, clsB, clsC, clsA, fadN, mmgB, ldeF, fadB, BG12900, psd, ugtP, ldeI, yhfT, lcfA, lcfB, acdA, mmgC, cdsA

Subsystem: Lipids